One subsystem of Gut microbiome atlas model msp_0076, a genome-scale metabolic model of Blautia wexlerae (metagenomic species pangenome msp_0076): 13 reactions.
The model file names no subsystems; reactions are grouped by the subsystem or pathway that their identifiers have in BiGG, VMH, KEGG or MetaCyc, so a group may be only a fragment of its pathway.

1. sn-Glycerol-3-phosphate:NAD+ 2-oxidoreductase, EC 1.1.1.8, 1.1.1.94, 1.1.1.261
   NADH + H+ + Glycerone-phosphate => NAD + Glycerol-3-phosphate  (cytosol)

2. CTP:sn-glycerol-3-phosphate cytidylyltransferase, EC 2.7.7.39
   CTP + Glycerol-3-phosphate <=> PPi + CDPglycerol  (cytosol)

3. CDPdiacylglycerol:sn-glycerol-3-phosphate 3-phosphatidyltransferase, EC 2.7.8.5
   Glycerol-3-phosphate + CDP-diacylglycerol => CMP + Phosphatidylglycerophosphate  (cytosol)

4. sn-Glycerol-3-phosphate:NADP+ 2-oxidoreductase, EC 1.1.1.261, 1.1.1.94
   NADPH + H+ + Glycerone-phosphate => NADP + Glycerol-3-phosphate  (cytosol)

5. CTP:choline-phosphate cytidylyltransferase, EC 2.7.7.15
   CTP + Phosphocholine <=> PPi + CDPcholine  (cytosol)

6. 1-Acyl-sn-glycero-3-phosphocholine acylhydrolase, EC 3.1.1.5, 3.1.1.4
   H2O + 2-Lysolecithin => Carboxylic acid + H+ + Glycerophosphocholine  (cytosol)

7. L-2-Lysophosphatidylethanolamine aldehydohydrolase, EC 3.1.1.5
   H2O + L-1-Lysophosphatidylethanolamine <=> Carboxylic acid + Glycerophosphoethanolamine  (cytosol)

8. sn-Glycero-3-phosphoethanolamine glycerophosphohydrolase, EC 3.1.4.2, 3.1.4.46
   H2O + Glycerophosphoethanolamine => Glycerol-3-phosphate + Aminoethanol  (cytosol)

9. sn-Glycero-3-phosphocholine glycerophosphohydrolase, EC 3.1.4.2, 3.1.4.46
   H2O + Glycerophosphocholine => Glycerol-3-phosphate + Choline  (cytosol)

10. CTP:phosphatidate cytidyltransferase, EC 2.7.7.41
   CTP + 1,2-diacyl-sn-glycerol 3-phosphate <=> PPi + CDP-diacylglycerol  (cytosol)

11. rxn06081, EC 2.7.8.-
   CDP-diacylglycerol + Phosphatidylglycerol => CMP + Cardiolipin  (cytosol)

12. cardiolipin synthase, EC 2.7.8.-
   2 Phosphatidylglycerol <=> Glycerol + Cardiolipin  (cytosol)

13. Phsophatidyl-L-serine carboxy-lyase, EC 4.1.1.65
   H+ + ps_BS => CO2 + Phosphatidylethanolamine  (cytosol)

Subsystem: Glycerophospholipid metabolism